Pathway: Biosynthesis of cofactors - Enterobacter cloacae ECNIH4 (part 1 of 2)
KEGG pathway ecln01240
Organism: Enterobacter cloacae ECNIH4 (Prokaryotes > Bacteria > Enterobacteria > Enterobacter)
Projected from a reference pathway through KEGG orthologs, so not all of it need apply to this organism.
Class: Pathway map

## Heme biosynthesis, plants and bacteria, glutamate => heme (module M00121, complete in this genome)
Step 1: L-Glutamate => L-Glutamyl-tRNA(Glu). tRNA(Glu) + L-Glutamate + ATP <=> L-Glutamyl-tRNA(Glu) + Diphosphate + AMP (R05578, EC 6.1.1.17). Catalysed by glutamyl-tRNA synthetase: gltX (ECNIH4_06765).
Step 2: L-Glutamyl-tRNA(Glu) => (S)-4-Amino-5-oxopentanoate. L-Glutamyl-tRNA(Glu) + NADPH + H+ <=> (S)-4-Amino-5-oxopentanoate + tRNA(Glu) + NADP+ (R04109, EC 1.2.1.70). Catalysed by glutamyl-tRNA reductase: hemA (ECNIH4_09975).
Step 3: (S)-4-Amino-5-oxopentanoate => 5-Aminolevulinate. 5-Aminolevulinate <=> (S)-4-Amino-5-oxopentanoate (R02272, EC 5.4.3.8). Catalysed by glutamate-1-semialdehyde 2,1-aminomutase: ECNIH4_18765.
Step 4: 5-Aminolevulinate => Porphobilinogen. 2 5-Aminolevulinate <=> Porphobilinogen + 2 H2O (R00036, EC 4.2.1.24). Catalysed by porphobilinogen synthase: ECNIH4_17900.
Step 5: Porphobilinogen => Hydroxymethylbilane. 4 Porphobilinogen + H2O <=> Hydroxymethylbilane + 4 Ammonia (R00084, EC 2.5.1.61). Catalysed by hydroxymethylbilane synthase: hemC (ECNIH4_21885).
Step 6: Hydroxymethylbilane => Uroporphyrinogen III. Hydroxymethylbilane <=> Uroporphyrinogen III + H2O (R03165, EC 4.2.1.75). Catalysed by uroporphyrinogen-III synthase: hemD (ECNIH4_21890).
Step 7: Uroporphyrinogen III => Coproporphyrinogen III. Uroporphyrinogen III <=> Coproporphyrinogen III + 4 CO2 (R03197, EC 4.1.1.37). Catalysed by uroporphyrinogen decarboxylase: hemE (ECNIH4_01265).
Step 8: Coproporphyrinogen III => Protoporphyrinogen IX. Coproporphyrinogen III + Oxygen <=> Protoporphyrinogen IX + 2 CO2 + 2 H2O (R03220, EC 1.3.3.3). Catalysed by coproporphyrinogen III oxidase: ECNIH4_06615. Alternatively: Coproporphyrinogen III + 2 S-Adenosyl-L-methionine <=> Protoporphyrinogen IX + 2 CO2 + 2 L-Methionine + 2 5'-Deoxyadenosine (R06895, EC 1.3.98.3). Catalysed by oxygen-independent coproporphyrinogen III oxidase: ECNIH4_22555.
Step 9: Protoporphyrinogen IX => Protoporphyrin. Protoporphyrinogen IX + 3 Quinone <=> Protoporphyrin + 3 Hydroquinone (R09489, EC 1.3.5.3). Catalysed by menaquinone-dependent protoporphyrinogen oxidase: hemG (ECNIH4_21650).
Step 10: Protoporphyrin => Heme. Protoporphyrin + Fe2+ <=> Heme + 2 H+ (R00310, EC 4.98.1.1). Catalysed by protoporphyrin/coproporphyrin ferrochelatase: ECNIH4_17330.

## Pimeloyl-ACP biosynthesis, BioC-BioH pathway, malonyl-ACP => pimeloyl-ACP (module M00572, complete in this genome)
Step 1: Malonyl-[acyl-carrier protein] => Malonyl-[acp] methyl ester. S-Adenosyl-L-methionine + Malonyl-[acyl-carrier protein] <=> S-Adenosyl-L-homocysteine + Malonyl-[acp] methyl ester (R09543, EC 2.1.1.197). Catalysed by malonyl-CoA O-methyltransferase: ECNIH4_15810.
Step 2: Malonyl-[acp] methyl ester => 3-Ketoglutaryl-[acp] methyl ester. Malonyl-[acp] methyl ester + Malonyl-[acyl-carrier protein] <=> 3-Ketoglutaryl-[acp] methyl ester + CO2 + Acyl-carrier protein (R10115, EC 2.3.1.179, 2.3.1.41). Catalysed by 3-oxoacyl-[acyl-carrier-protein] synthase I: ECNIH4_06955; 3-oxoacyl-[acyl-carrier-protein] synthase II: ECNIH4_08275, ECNIH4_14095.
Step 3: 3-Ketoglutaryl-[acp] methyl ester => 3-Hydroxyglutaryl-[acp] methyl ester. 3-Ketoglutaryl-[acp] methyl ester + NADPH + H+ <=> 3-Hydroxyglutaryl-[acp] methyl ester + NADP+ (R10116, EC 1.1.1.100). Catalysed by 3-oxoacyl-[acyl-carrier protein] reductase: fabG (ECNIH4_14105), ECNIH4_16565.
Step 4: 3-Hydroxyglutaryl-[acp] methyl ester => Enoylglutaryl-[acp] methyl ester. 3-Hydroxyglutaryl-[acp] methyl ester <=> Enoylglutaryl-[acp] methyl ester + H2O (R10117, EC 4.2.1.59). Catalysed by 3-hydroxyacyl-[acyl-carrier-protein] dehydratase: ECNIH4_18640.
Step 5: Enoylglutaryl-[acp] methyl ester => Glutaryl-[acp] methyl ester. Enoylglutaryl-[acp] methyl ester + NADPH + H+ <=> Glutaryl-[acp] methyl ester + NADP+ (R10118, EC 1.3.1.10). Catalysed by enoyl-[acyl-carrier protein] reductase I: ECNIH4_10665.
Step 6: Glutaryl-[acp] methyl ester => 3-Ketopimeloyl-[acp] methyl ester. Glutaryl-[acp] methyl ester + Malonyl-[acyl-carrier protein] <=> 3-Ketopimeloyl-[acp] methyl ester + CO2 + Acyl-carrier protein (R10119, EC 2.3.1.179, 2.3.1.41). Catalysed by 3-oxoacyl-[acyl-carrier-protein] synthase I: ECNIH4_06955; 3-oxoacyl-[acyl-carrier-protein] synthase II: ECNIH4_08275, ECNIH4_14095.
Step 7: 3-Ketopimeloyl-[acp] methyl ester => 3-Hydroxypimeloyl-[acp] methyl ester. 3-Ketopimeloyl-[acp] methyl ester + NADPH + H+ <=> 3-Hydroxypimeloyl-[acp] methyl ester + NADP+ (R10120, EC 1.1.1.100). Catalysed by 3-oxoacyl-[acyl-carrier protein] reductase: fabG, ECNIH4_16565.
Step 8: 3-Hydroxypimeloyl-[acp] methyl ester => Enoylpimeloyl-[acp] methyl ester. 3-Hydroxypimeloyl-[acp] methyl ester <=> Enoylpimeloyl-[acp] methyl ester + H2O (R10121, EC 4.2.1.59). Catalysed by 3-hydroxyacyl-[acyl-carrier-protein] dehydratase: ECNIH4_18640.
Step 9: Enoylpimeloyl-[acp] methyl ester => Pimeloyl-[acyl-carrier protein] methyl ester. Enoylpimeloyl-[acp] methyl ester + NADPH + H+ <=> Pimeloyl-[acyl-carrier protein] methyl ester + NADP+ (R10122, EC 1.3.1.10). Catalysed by enoyl-[acyl-carrier protein] reductase I: ECNIH4_10665.
Step 10: Pimeloyl-[acyl-carrier protein] methyl ester => Pimeloyl-[acyl-carrier protein]. Pimeloyl-[acyl-carrier protein] methyl ester + H2O <=> Pimeloyl-[acyl-carrier protein] + Methanol (R09725, EC 3.1.1.85). Catalysed by pimeloyl-[acyl-carrier protein] methyl ester esterase: ECNIH4_01840.

## Riboflavin biosynthesis, plants and bacteria, GTP => riboflavin/FMN/FAD (module M00125, complete in this genome)
Step 1: GTP => 2,5-Diamino-6-(5-phospho-D-ribosylamino)pyrimidin-4(3H)-one. GTP + 4 H2O <=> Formate + 2,5-Diamino-6-(5-phospho-D-ribosylamino)pyrimidin-4(3H)-one + 2 Orthophosphate (R00425, EC 3.5.4.25). Catalysed by GTP cyclohydrolase II: ribA (ECNIH4_10600).
Step 2: 2,5-Diamino-6-(5-phospho-D-ribosylamino)pyrimidin-4(3H)-one => 5-Amino-6-(5'-phosphoribosylamino)uracil. 2,5-Diamino-6-(5-phospho-D-ribosylamino)pyrimidin-4(3H)-one + H2O <=> 5-Amino-6-(5'-phosphoribosylamino)uracil + Ammonia (R03459, EC 3.5.4.26). Catalysed by diaminohydroxyphosphoribosylaminopyrimidine deaminase / 5-amino-6-(5-phosphoribosylamino)uracil reductase: ribD (ECNIH4_17690).
Step 3: 5-Amino-6-(5'-phosphoribosylamino)uracil => 5-Amino-6-(5'-phospho-D-ribitylamino)uracil. 5-Amino-6-(5'-phospho-D-ribitylamino)uracil + NADP+ <=> 5-Amino-6-(5'-phosphoribosylamino)uracil + NADPH + H+ (R03458, EC 1.1.1.193). Catalysed by diaminohydroxyphosphoribosylaminopyrimidine deaminase / 5-amino-6-(5-phosphoribosylamino)uracil reductase: ribD.
Step 4: 5-Amino-6-(5'-phospho-D-ribitylamino)uracil => 5-Amino-6-(1-D-ribitylamino)uracil. 5-Amino-6-(5'-phospho-D-ribitylamino)uracil + H2O <=> 5-Amino-6-(1-D-ribitylamino)uracil + Orthophosphate (R07280, EC 3.1.3.104). Catalysed by FMN hydrolase / 5-amino-6-(5-phospho-D-ribitylamino)uracil phosphatase: ECNIH4_15410; FMN hydrolase / 5-amino-6-(5-phospho-D-ribitylamino)uracil phosphatase: ECNIH4_21850.
Step 5: New starting compound: D-Ribulose 5-phosphate => L-3,4-Dihydroxybutan-2-one 4-phosphate. D-Ribulose 5-phosphate <=> L-3,4-Dihydroxybutan-2-one 4-phosphate + Formate (R07281, EC 4.1.99.12). Catalysed by 3,4-dihydroxy 2-butanone 4-phosphate synthase: ribB (ECNIH4_03655).
Step 6: 5-Amino-6-(1-D-ribitylamino)uracil + L-3,4-Dihydroxybutan-2-one 4-phosphate => 6,7-Dimethyl-8-(D-ribityl)lumazine. 5-Amino-6-(1-D-ribitylamino)uracil + L-3,4-Dihydroxybutan-2-one 4-phosphate <=> 6,7-Dimethyl-8-(D-ribityl)lumazine + 2 H2O + Orthophosphate (R04457, EC 2.5.1.78). Catalysed by 6,7-dimethyl-8-ribityllumazine synthase: ribH (ECNIH4_17685).
Step 7: 6,7-Dimethyl-8-(D-ribityl)lumazine => Riboflavin. 2 6,7-Dimethyl-8-(D-ribityl)lumazine <=> Riboflavin + 5-Amino-6-(1-D-ribitylamino)uracil (R00066, EC 2.5.1.9). Catalysed by riboflavin synthase: ECNIH4_13155.
Step 8: Riboflavin => FMN. ATP + Riboflavin <=> ADP + FMN (R00549, EC 2.7.1.26). Catalysed by riboflavin kinase / FMN adenylyltransferase: ECNIH4_19425.
Step 9: FMN => FAD. ATP + FMN <=> Diphosphate + FAD (R00161, EC 2.7.7.2). Catalysed by riboflavin kinase / FMN adenylyltransferase: ECNIH4_19425.

## Menaquinone biosynthesis, chorismate (+ polyprenyl-PP) => menaquinol (module M00116, complete in this genome)
Step 1: Chorismate <=> Isochorismate (R01717, EC 5.4.4.2). Catalysed by menaquinone-specific isochorismate synthase: ECNIH4_07255.
Step 2: Isochorismate => 2-Succinyl-5-enolpyruvyl-6-hydroxy-3-cyclohexene-1-carboxylate. Isochorismate + 2-Oxoglutarate <=> 2-Succinyl-5-enolpyruvyl-6-hydroxy-3-cyclohexene-1-carboxylate + CO2 (R08165, EC 2.2.1.9). Catalysed by 2-succinyl-5-enolpyruvyl-6-hydroxy-3-cyclohexene-1-carboxylate synthase: ECNIH4_07260.
Step 3: 2-Succinyl-5-enolpyruvyl-6-hydroxy-3-cyclohexene-1-carboxylate => (1R,6R)-6-Hydroxy-2-succinylcyclohexa-2,4-diene-1-carboxylate. 2-Succinyl-5-enolpyruvyl-6-hydroxy-3-cyclohexene-1-carboxylate <=> (1R,6R)-6-Hydroxy-2-succinylcyclohexa-2,4-diene-1-carboxylate + Pyruvate (R08166, EC 4.2.99.20). Catalysed by 2-succinyl-6-hydroxy-2,4-cyclohexadiene-1-carboxylate synthase: ECNIH4_07265.
Step 4: (1R,6R)-6-Hydroxy-2-succinylcyclohexa-2,4-diene-1-carboxylate => 2-Succinylbenzoate. 2-Succinylbenzoate + H2O <=> (1R,6R)-6-Hydroxy-2-succinylcyclohexa-2,4-diene-1-carboxylate (R04031, EC 4.2.1.113). Catalysed by o-succinylbenzoate synthase: ECNIH4_07275.
Step 5: 2-Succinylbenzoate => 2-Succinylbenzoyl-CoA. ATP + 2-Succinylbenzoate + CoA <=> AMP + Diphosphate + 2-Succinylbenzoyl-CoA (R04030, EC 6.2.1.26). Catalysed by o-succinylbenzoate---CoA ligase: ECNIH4_07280.
Step 6: 2-Succinylbenzoyl-CoA => 1,4-Dihydroxy-2-naphthoyl-CoA. 2-Succinylbenzoyl-CoA <=> 1,4-Dihydroxy-2-naphthoyl-CoA + H2O (R07263, EC 4.1.3.36). Catalysed by naphthoate synthase: ECNIH4_07270.
Step 7: 1,4-Dihydroxy-2-naphthoyl-CoA => 1,4-Dihydroxy-2-naphthoate. 1,4-Dihydroxy-2-naphthoyl-CoA + H2O <=> 1,4-Dihydroxy-2-naphthoate + CoA (R07262, EC 3.1.2.28). Catalysed by 1,4-dihydroxy-2-naphthoyl-CoA hydrolase: ECNIH4_13355.
Step 8: 1,4-Dihydroxy-2-naphthoate + all-trans-Polyprenyl diphosphate => Demethylmenaquinol. all-trans-Polyprenyl diphosphate + 1,4-Dihydroxy-2-naphthoate <=> Demethylmenaquinol + Diphosphate + CO2 (R10757, EC 2.5.1.74). Catalysed by 1,4-dihydroxy-2-naphthoate polyprenyltransferase: ECNIH4_22230.
Step 9: Demethylmenaquinol => Menaquinol. Demethylmenaquinol + S-Adenosyl-L-methionine <=> Menaquinol + S-Adenosyl-L-homocysteine (R09736, EC 2.1.1.163). Catalysed by demethylmenaquinone methyltransferase / 2-methoxy-6-polyprenyl-1,4-benzoquinol methylase: ubiE (ECNIH4_21725).

## Ubiquinone biosynthesis, prokaryotes, chorismate (+ polyprenyl-PP) => ubiquinol (module M00117, complete in this genome)
Step 1: Chorismate <=> 4-Hydroxybenzoate. 4-Hydroxybenzoate + Pyruvate <=> Chorismate (R01302, EC 4.1.3.40). Catalysed by chorismate lyase: ubiC (ECNIH4_21495).
Step 2: 4-Hydroxybenzoate + all-trans-Polyprenyl diphosphate => 4-Hydroxy-3-polyprenylbenzoate. all-trans-Polyprenyl diphosphate + 4-Hydroxybenzoate <=> 4-Hydroxy-3-polyprenylbenzoate + Diphosphate (R05000, EC 2.5.1.39). Catalysed by 4-hydroxybenzoate polyprenyltransferase: ubiA (ECNIH4_21490).
Step 3: 4-Hydroxy-3-polyprenylbenzoate => 2-Polyprenylphenol. 2-Polyprenylphenol + CO2 <=> 4-Hydroxy-3-polyprenylbenzoate (R04985, EC 4.1.1.98). Catalysed by 4-hydroxy-3-polyprenylbenzoate decarboxylase: ECNIH4_21685; flavin prenyltransferase: ECNIH4_05020, ECNIH4_07015.
Step 4: 2-Polyprenylphenol => 2-Polyprenyl-6-hydroxyphenol. 2-Polyprenylphenol + NADPH + H+ + Oxygen <=> 2-Polyprenyl-6-hydroxyphenol + NADP+ + H2O (R08768, EC 1.14.13.240). Catalysed by 2-polyprenylphenol 6-hydroxylase: ECNIH4_04400.
Step 5: 2-Polyprenyl-6-hydroxyphenol => 2-Polyprenyl-6-methoxyphenol. 2-Polyprenyl-6-hydroxyphenol + S-Adenosyl-L-methionine <=> 2-Polyprenyl-6-methoxyphenol + S-Adenosyl-L-homocysteine (R08769, EC 2.1.1.222). Catalysed by 2-polyprenyl-6-hydroxyphenyl methylase / 3-demethylubiquinone-9 3-methyltransferase: ECNIH4_07365.
Step 6: 2-Polyprenyl-6-methoxyphenol => 2-Methoxy-6-all-trans-polyprenyl-1,4-benzoquinol. 2-Polyprenyl-6-methoxyphenol + Oxygen <=> 2-Methoxy-6-all-trans-polyprenyl-1,4-benzoquinol + H2O (R12658, EC 1.14.13.-). Catalysed by 2-octaprenyl-6-methoxyphenol hydroxylase: ECNIH4_04395.
Step 7: 2-Methoxy-6-all-trans-polyprenyl-1,4-benzoquinol => 5-Methoxy-2-methyl-3-(all-trans-polyprenyl)benzene-1,4-diol. S-Adenosyl-L-methionine + 2-Methoxy-6-all-trans-polyprenyl-1,4-benzoquinol <=> S-Adenosyl-L-homocysteine + 5-Methoxy-2-methyl-3-(all-trans-polyprenyl)benzene-1,4-diol (R09737, EC 2.1.1.201). Catalysed by demethylmenaquinone methyltransferase / 2-methoxy-6-polyprenyl-1,4-benzoquinol methylase: ubiE.
Step 8: 5-Methoxy-2-methyl-3-(all-trans-polyprenyl)benzene-1,4-diol => 3-Demethylubiquinol. 5-Methoxy-2-methyl-3-(all-trans-polyprenyl)benzene-1,4-diol + Reduced acceptor + Oxygen <=> 3-Demethylubiquinol + Acceptor + H2O (R12067, EC 1.14.99.60). Catalysed by 3-demethoxyubiquinol 3-hydroxylase: ubiF (ECNIH4_16280).
Step 9: 3-Demethylubiquinol => Ubiquinol. S-Adenosyl-L-methionine + 3-Demethylubiquinol <=> S-Adenosyl-L-homocysteine + Ubiquinol (R12657, EC 2.1.1.64). Catalysed by 2-polyprenyl-6-hydroxyphenyl methylase / 3-demethylubiquinone-9 3-methyltransferase: ECNIH4_07365.

## Thiamine biosynthesis, prokaryotes, AIR (+ DXP/tyrosine) => TMP/TPP (module M00127, complete in this genome)
Step 1: Sulfur-carrier protein => Adenylyl-[sulfur-carrier protein]. Sulfur-carrier protein + ATP <=> Adenylyl-[sulfur-carrier protein] + Diphosphate (R07459, EC 2.7.7.73). Catalysed by sulfur carrier protein ThiS adenylyltransferase: ECNIH4_01240.
Step 2: Adenylyl-[sulfur-carrier protein] => Thiocarboxy-[sulfur-carrier protein]. [Enzyme]-S-sulfanylcysteine + Adenylyl-[sulfur-carrier protein] + Reduced acceptor <=> AMP + Thiocarboxy-[sulfur-carrier protein] + [Enzyme]-cysteine + Acceptor (R07461, EC 2.8.1.4). Catalysed by tRNA uracil 4-sulfurtransferase: ECNIH4_17650.
Step 3: New starting compound: L-Tyrosine => Iminoglycine. L-Tyrosine + S-Adenosyl-L-methionine + Reduced acceptor <=> Iminoglycine + 4-Cresol + 5'-Deoxyadenosine + L-Methionine + Acceptor (R10246, EC 4.1.99.19). Catalysed by 2-iminoacetate synthase: thiH (ECNIH4_01225).
Step 4: 1-Deoxy-D-xylulose 5-phosphate + Iminoglycine + Thiocarboxy-[sulfur-carrier protein] => 2-[(2R,5Z)-2-Carboxy-4-methylthiazol-5(2H)-ylidene]ethyl phosphate. 1-Deoxy-D-xylulose 5-phosphate + Iminoglycine + Thiocarboxy-[sulfur-carrier protein] <=> 2-[(2R,5Z)-2-Carboxy-4-methylthiazol-5(2H)-ylidene]ethyl phosphate + Sulfur-carrier protein + 2 H2O (R10247, EC 2.8.1.10). Catalysed by thiazole synthase: ECNIH4_01230.
Step 5: 2-[(2R,5Z)-2-Carboxy-4-methylthiazol-5(2H)-ylidene]ethyl phosphate => 2-(2-Carboxy-4-methylthiazol-5-yl)ethyl phosphate. Reaction R09977. No gene is listed for this step.
Step 6: New starting compound: Aminoimidazole ribotide => 4-Amino-2-methyl-5-(phosphooxymethyl)pyrimidine. Aminoimidazole ribotide + S-Adenosyl-L-methionine <=> 4-Amino-2-methyl-5-(phosphooxymethyl)pyrimidine + 5'-Deoxyadenosine + L-Methionine + Formate + CO (R03472, EC 4.1.99.17). Catalysed by phosphomethylpyrimidine synthase: ECNIH4_01250.
Step 7: 4-Amino-2-methyl-5-(phosphooxymethyl)pyrimidine => 4-Amino-5-hydroxymethyl-2-methylpyrimidine diphosphate. ATP + 4-Amino-2-methyl-5-(phosphooxymethyl)pyrimidine <=> ADP + 4-Amino-5-hydroxymethyl-2-methylpyrimidine diphosphate (R04509, EC 2.7.4.7). Catalysed by hydroxymethylpyrimidine/phosphomethylpyrimidine kinase: ECNIH4_07815.
Step 8: 4-Amino-5-hydroxymethyl-2-methylpyrimidine diphosphate + 2-(2-Carboxy-4-methylthiazol-5-yl)ethyl phosphate => Thiamin monophosphate. 4-Amino-5-hydroxymethyl-2-methylpyrimidine diphosphate + 2-(2-Carboxy-4-methylthiazol-5-yl)ethyl phosphate <=> Thiamin monophosphate + Diphosphate + CO2 (R10712, EC 2.5.1.3). Catalysed by thiamine-phosphate pyrophosphorylase: ECNIH4_01245.
Step 9: Thiamin monophosphate => Thiamin diphosphate. ATP + Thiamin monophosphate <=> ADP + Thiamin diphosphate (R00617, EC 2.7.4.16). Catalysed by thiamine-monophosphate kinase: ECNIH4_17675.

## Siroheme biosynthesis, glutamyl-tRNA => siroheme (module M00846, complete in this genome)
Step 1: L-Glutamyl-tRNA(Glu) => (S)-4-Amino-5-oxopentanoate. Reaction R04109 (hemA), as in step 2 of module M00121.
Step 2: (S)-4-Amino-5-oxopentanoate => 5-Aminolevulinate. Reaction R02272 (ECNIH4_18765), as in step 3 of module M00121.
Step 3: 5-Aminolevulinate => Porphobilinogen. Reaction R00036 (ECNIH4_17900), as in step 4 of module M00121.
Step 4: Porphobilinogen => Hydroxymethylbilane. Reaction R00084 (hemC), as in step 5 of module M00121.
Step 5: Hydroxymethylbilane => Uroporphyrinogen III. Reaction R03165 (hemD), as in step 6 of module M00121.
Step 6: Uroporphyrinogen III => Precorrin 2. 2 S-Adenosyl-L-methionine + Uroporphyrinogen III <=> 2 S-Adenosyl-L-homocysteine + Precorrin 2 (R03194, EC 2.1.1.107). Catalysed by uroporphyrin-III C-methyltransferase / precorrin-2 dehydrogenase / sirohydrochlorin ferrochelatase: cysG (ECNIH4_01990), ECNIH4_04935; uroporphyrin-III C-methyltransferase: ECNIH4_21895.
Step 7: Precorrin 2 => Sirohydrochlorin. Precorrin 2 + NAD+ <=> Sirohydrochlorin + NADH + H+ (R03947, EC 1.3.1.76). Catalysed by uroporphyrin-III C-methyltransferase / precorrin-2 dehydrogenase / sirohydrochlorin ferrochelatase: cysG, ECNIH4_04935.
Step 8: Sirohydrochlorin => Siroheme. Siroheme + 2 H+ <=> Fe2+ + Sirohydrochlorin (R02864, EC 4.99.1.4). Catalysed by uroporphyrin-III C-methyltransferase / precorrin-2 dehydrogenase / sirohydrochlorin ferrochelatase: cysG, ECNIH4_04935.

## Ubiquinone biosynthesis, O2-independent, prokaryotes, chorismate (+ polyprenyl-PP) => ubiquinol (module M00989, complete in this genome)
Step 1: Chorismate <=> 4-Hydroxybenzoate. Reaction R01302 (ubiC), as in step 1 of module M00117.
Step 2: 4-Hydroxybenzoate + all-trans-Polyprenyl diphosphate => 4-Hydroxy-3-polyprenylbenzoate. Reaction R05000 (ubiA), as in step 2 of module M00117.
Step 3: 4-Hydroxy-3-polyprenylbenzoate => 2-Polyprenylphenol. Reaction R04985 (ECNIH4_21685, ECNIH4_05020, ECNIH4_07015), as in step 3 of module M00117.
Step 4: 2-Polyprenylphenol => 2-Polyprenyl-6-hydroxyphenol. 2-Polyprenylphenol + Prephenate + Acceptor <=> 2-Polyprenyl-6-hydroxyphenol + Phenylpyruvate + CO2 + Reduced acceptor (R13439, EC 1.97.1.15). Catalysed by 2-(all-trans-polyprenyl)phenol 6-hydroxylase (prephenate) UbiU: ECNIH4_03125; 2-(all-trans-polyprenyl)phenol 6-hydroxylase (prephenate) UbiV: ECNIH4_03120.
Step 5: 2-Polyprenyl-6-hydroxyphenol => 2-Polyprenyl-6-methoxyphenol. Reaction R08769 (ECNIH4_07365), as in step 5 of module M00117.
Step 6: 2-Polyprenyl-6-methoxyphenol => 2-Methoxy-6-all-trans-polyprenyl-1,4-benzoquinol. 2-Polyprenyl-6-methoxyphenol + Prephenate + Acceptor <=> 2-Methoxy-6-all-trans-polyprenyl-1,4-benzoquinol + Phenylpyruvate + CO2 + Reduced acceptor (R13440, EC 1.97.1.15). Catalysed by 2-(all-trans-polyprenyl)phenol 6-hydroxylase (prephenate) UbiU: ECNIH4_03125; 2-(all-trans-polyprenyl)phenol 6-hydroxylase (prephenate) UbiV: ECNIH4_03120.
Step 7: 2-Methoxy-6-all-trans-polyprenyl-1,4-benzoquinol => 5-Methoxy-2-methyl-3-(all-trans-polyprenyl)benzene-1,4-diol. Reaction R09737 (ubiE), as in step 7 of module M00117.
Step 8: 5-Methoxy-2-methyl-3-(all-trans-polyprenyl)benzene-1,4-diol => 3-Demethylubiquinol. 5-Methoxy-2-methyl-3-(all-trans-polyprenyl)benzene-1,4-diol + Prephenate + Acceptor <=> 3-Demethylubiquinol + Phenylpyruvate + CO2 + Reduced acceptor (R13441, EC 1.97.1.15). Catalysed by 2-(all-trans-polyprenyl)phenol 6-hydroxylase (prephenate) UbiU: ECNIH4_03125; 2-(all-trans-polyprenyl)phenol 6-hydroxylase (prephenate) UbiV: ECNIH4_03120.
Step 9: 3-Demethylubiquinol => Ubiquinol. Reaction R12657 (ECNIH4_07365), as in step 9 of module M00117.

## Tetrahydrofolate biosynthesis, GTP => THF (module M00126, complete in this genome)
Step 1: GTP => Formamidopyrimidine nucleoside triphosphate. GTP + H2O <=> Formamidopyrimidine nucleoside triphosphate (R00428, EC 3.5.4.16). Catalysed by GTP cyclohydrolase IA: folE (ECNIH4_07605).
Step 2: Formamidopyrimidine nucleoside triphosphate => 2,5-Diaminopyrimidine nucleoside triphosphate. Formamidopyrimidine nucleoside triphosphate + H2O <=> 2,5-Diaminopyrimidine nucleoside triphosphate + Formate (R05046, EC 3.5.4.16). Catalysed by GTP cyclohydrolase IA: folE.
Step 3: 2,5-Diaminopyrimidine nucleoside triphosphate <=> 2,5-Diamino-6-(5'-triphosphoryl-3',4'-trihydroxy-2'-oxopentyl)-amino-4-oxopyrimidine (R05048, EC 3.5.4.16). Catalysed by GTP cyclohydrolase IA: folE.
Step 4: 2,5-Diamino-6-(5'-triphosphoryl-3',4'-trihydroxy-2'-oxopentyl)-amino-4-oxopyrimidine => 7,8-Dihydroneopterin 3'-triphosphate. 7,8-Dihydroneopterin 3'-triphosphate + H2O <=> 2,5-Diamino-6-(5'-triphosphoryl-3',4'-trihydroxy-2'-oxopentyl)-amino-4-oxopyrimidine (R04639, EC 3.5.4.16). Catalysed by GTP cyclohydrolase IA: folE.
Step 5: 7,8-Dihydroneopterin 3'-triphosphate => Dihydroneopterin phosphate. 7,8-Dihydroneopterin 3'-triphosphate + H2O <=> Dihydroneopterin phosphate + Diphosphate (R04638, EC 3.6.1.67). Catalysed by dihydroneopterin triphosphate diphosphatase: nudB (ECNIH4_09250).
Step 6: Dihydroneopterin phosphate => 7,8-Dihydroneopterin. Reaction R04621. No gene is listed for this step.
Step 7: 7,8-Dihydroneopterin => 6-(Hydroxymethyl)-7,8-dihydropterin. 7,8-Dihydroneopterin <=> Glycolaldehyde + 6-(Hydroxymethyl)-7,8-dihydropterin (R03504, EC 4.1.2.25). Catalysed by 7,8-dihydroneopterin aldolase/epimerase/oxygenase: folB (ECNIH4_03615).
Step 8: 6-(Hydroxymethyl)-7,8-dihydropterin => 6-Hydroxymethyl-7,8-dihydropterin diphosphate. ATP + 6-(Hydroxymethyl)-7,8-dihydropterin <=> AMP + 6-Hydroxymethyl-7,8-dihydropterin diphosphate (R03503, EC 2.7.6.3). Catalysed by 2-amino-4-hydroxy-6-hydroxymethyldihydropteridine diphosphokinase: ECNIH4_18845.
Step 9: From the product of step 7: 6-(Hydroxymethyl)-7,8-dihydropterin => Dihydropteroate. 6-(Hydroxymethyl)-7,8-dihydropterin + 4-Aminobenzoate <=> Dihydropteroate + H2O (R03066, EC 2.5.1.15). Catalysed by dihydropteroate synthase: folP (ECNIH4_03035).
Step 10: From the product of step 8: 6-Hydroxymethyl-7,8-dihydropterin diphosphate => Dihydropteroate. 6-Hydroxymethyl-7,8-dihydropterin diphosphate + 4-Aminobenzoate <=> Diphosphate + Dihydropteroate (R03067, EC 2.5.1.15). Catalysed by dihydropteroate synthase: folP.
Step 11: Dihydropteroate => Dihydrofolate. ATP + Dihydropteroate + L-Glutamate <=> ADP + Orthophosphate + Dihydrofolate (R02237, EC 6.3.2.12, 6.3.2.17). Catalysed by dihydrofolate synthase / folylpolyglutamate synthase: ECNIH4_06995.
